Cardiolipin Biosynthesis CL(i-12:0/14:0/18:0/22:0) (SMP0230987)

Organism: Homo sapiens
Category: Metabolite Pathway / Metabolic

Summary
Cardiolipin (CL) is an important component of the inner mitochondrial membrane where it constitutes about 20% of the total lipid composition. It is essential for the optimal function of numerous enzymes that are involved in mitochondrial energy metabolism (Wikipedia). Cardiolipin biosynthesis occurs mainly in the mitochondria, but there also exists an alternative synthesis route for CDP-diacylglycerol that takes place in the endoplasmic reticulum. This second route may supplement this pathway. All membrane-localized enzymes are coloured dark green in the image. First, dihydroxyacetone phosphate (or glycerone phosphate) from glycolysis is used by the cytosolic enzyme glycerol-3-phosphate dehydrogenase [NAD(+)] to synthesize sn-glycerol 3-phosphate. Second, the mitochondrial outer membrane enzyme glycerol-3-phosphate acyltransferase esterifies an acyl-group to the sn-1 position of sn-glycerol 3-phosphate to form 1-acyl-sn-glycerol 3-phosphate (lysophosphatidic acid or LPA). Third, the enzyme 1-acyl-sn-glycerol-3-phosphate acyltransferase converts LPA into phosphatidic acid (PA or 1,2-diacyl-sn-glycerol 3-phosphate) by esterifying an acyl-group to the sn-2 position of the glycerol backbone. PA is then transferred to the inner mitochondrial membrane to continue cardiolipin synthesis. Fourth, magnesium-dependent phosphatidate cytidylyltransferase catalyzes the conversion of PA into CDP-diacylglycerol. Fifth, CDP-diacylglycerol--glycerol-3-phosphate 3-phosphatidyltransferase synthesizes phosphatidylglycerophosphate (PGP). Sixth, phosphatidylglycerophosphatase and protein-tyrosine phosphatase dephosphorylates PGP to form phosphatidylglycerol (PG). Last, cardiolipin synthase catalyzes the synthesis of cardiolipin by transferring a phosphatidyl group from a second CDP-diacylglycerol to PG. It requires a divalent metal cation cofactor.

Proteins
Glycerol-3-phosphate dehydrogenase [NAD(+)], cytoplasmic (GPD1, P21695); 1-Acyl-sn-glycerol-3-phosphate acyltransferase epsilon (AGPAT5, Q9NUQ2); Phosphatidate cytidylyltransferase 2 (CDS2, O95674); CDP-diacylglycerol--glycerol-3-phosphate 3-phosphatidyltransferase, mitochondrial (PGS1, Q32NB8); Phosphatidylglycerophosphatase and protein-tyrosine phosphatase 1 (PTPMT1, Q8WUK0); Cardiolipin synthase (CRLS1, Q9UJA2); Glycerol-3-phosphate acyltransferase

Genes in the diagram
GPAM

Metabolites
CDP-DG(18:0/22:0); Coenzyme A; Cytidine monophosphate; Cytidine triphosphate; Dihydroxyacetone phosphate; Glycerol 3-phosphate; Hydrogen Ion; Isododecanoyl-CoA; LysoPA(i-12:0/0:0); NAD; NADH; PG(16:0/16:0); Phosphate; Pyrophosphate; Tetradecanoyl-CoA ; Water

Reactions among these elements
1. Dihydroxyacetone phosphate + NADH => Glycerol 3-phosphate + NAD; catalyst: Glycerol-3-phosphate dehydrogenase [NAD(+)], cytoplasmic (GPD1)
2. Isododecanoyl-CoA + Glycerol 3-phosphate => Coenzyme A + LysoPA(i-12:0/0:0); catalyst: Glycerol-3-phosphate acyltransferase (GPAM)

References
PMID 16678169, PMID 21173190, PMID 22409430, PMID 16460752, PMID 24549054, PMID 7772607, PMID 14702039, PMID 17974005